Glycine, serine and threonine metabolism in Segatella buccae D17
Subsystem of . (ModelSEED/MicrobiomeNotebooks), a genome-scale metabolic model of Segatella buccae D17. It holds 17 reactions and 16 genes.
The model file names no subsystems; reactions are grouped by the subsystem or pathway that their identifiers have in BiGG, VMH, KEGG or MetaCyc, so a group may be only a fragment of its pathway.

- ATP + L-Aspartate ⇌ ADP + 4-Phospho-L-aspartate in the cytosol. ATP:L-aspartate 4-phosphotransferase (EC 2.7.2.4), encoded by HGDLEC_03390.
- NADPH + H+ + 4-Phospho-L-aspartate → NADP + Phosphate + L-Aspartate4-semialdehyde in the cytosol. L-Aspartate-4-semialdehyde:NADP+ oxidoreductase (phosphorylating) (EC 1.2.1.11), encoded by HGDLEC_04965.
- NAD + L-Homoserine ⇌ NADH + H+ + L-Aspartate4-semialdehyde in the cytosol. L-Homoserine:NAD+ oxidoreductase (EC 1.1.1.3), encoded by HGDLEC_03390.
- NADP + L-Homoserine ⇌ NADPH + H+ + L-Aspartate4-semialdehyde in the cytosol. L-Homoserine:NADP+ oxidoreductase (EC 1.1.1.3), encoded by HGDLEC_03390.
- H2O + phosphoserine → Phosphate + L-Serine in the cytosol. O-phospho-L-serine phosphohydrolase (EC 3.1.3.3), encoded by HGDLEC_04130 or HGDLEC_09310.
- L-Serine → NH3 + Pyruvate in the cytosol. L-serine ammonia-lyase (EC 4.2.1.13, 4.3.1.17, 4.3.1.19), encoded by HGDLEC_04980 or (HGDLEC_09360 and HGDLEC_09360).
- H2O + Glycine + 5-10-Methylenetetrahydrofolate ⇌ L-Serine + Tetrahydrofolate in the cytosol. 5,10-Methylenetetrahydrofolate:glycine hydroxymethyltransferase (EC 2.1.2.1), encoded by HGDLEC_00025.
- L-Serine + Indoleglycerol phosphate → H2O + L-Tryptophan + Glyceraldehyde3-phosphate in the cytosol. L-serine hydro-lyase [adding 1-C-(indol-3-yl)glycerol 3-phosphate; L-tryptophan and glyceraldehyde-3-phosphate-forming] (EC 4.2.1.20), encoded by HGDLEC_00245 and HGDLEC_00240.
- Tetrahydrofolate + S-Aminomethyldihydrolipoylprotein → NH3 + 5-10-Methylenetetrahydrofolate + Dihydrolipolprotein in the cytosol. S-aminomethyldihydrolipoylprotein:(6S)-tetrahydrofolate aminomethyltransferase (ammonia-forming) (EC 2.1.2.10), encoded by HGDLEC_06645 and HGDLEC_06640.
- NAD + Dihydrolipolprotein ⇌ NADH + H+ + Lipoylprotein in the cytosol. dihydrolipoylprotein:NAD+ oxidoreductase (EC 1.8.1.4), encoded by HGDLEC_06660.
- Glycine + H+ + Lipoylprotein → CO2 + S-Aminomethyldihydrolipoylprotein in the cytosol. glycine:lipoylprotein oxidoreductase (decarboxylating and acceptor-aminomethylating) (EC 1.4.4.2), encoded by HGDLEC_06655 or HGDLEC_06650.
- L-Allothreonine ⇌ Glycine + Acetaldehyde in the cytosol. L-Allothreonine acetaldehyde-lyase (EC 4.1.2.48, 4.1.2.49, 4.1.2.5), encoded by HGDLEC_09475.
- L-Threonine ⇌ Glycine + Acetaldehyde in the cytosol. L-threonine acetaldehyde-lyase (glycine-forming) (EC 4.1.2.5), encoded by HGDLEC_09475.
- H2O + 3-Phosphoglycerate → Glycerate + Phosphate in the cytosol. D-Glycerate-3-phosphate phosphohydrolase (EC 3.1.3.38), no gene assigned.
- ATP + L-Homoserine → ADP + H+ + O-Phospho-L-homoserine in the cytosol. ATP:L-homoserine O-phosphotransferase (EC 2.7.1.39), no gene assigned.
- H2O + O-Phospho-L-homoserine → Phosphate + L-Threonine in the cytosol. O-phospho-L-homoserine phosphate-lyase (adding water;L-threonine-forming) (EC 4.2.3.1, 4.2.99.2), encoded by HGDLEC_03400.
- L-Threonine → NH3 + 2-Oxobutyrate in the cytosol. L-threonine ammonia-lyase (2-oxobutanoate-forming) (EC 4.3.1.19), encoded by HGDLEC_04980.

Genes: HGDLEC_04980, HGDLEC_09360, HGDLEC_06660, HGDLEC_03390, HGDLEC_00025, HGDLEC_04965, HGDLEC_04130, HGDLEC_09310, HGDLEC_03400, HGDLEC_06655, HGDLEC_06650, HGDLEC_06645, HGDLEC_06640, HGDLEC_09475, HGDLEC_00245, HGDLEC_00240